Glycosphingolipid biosynthesis-ganglio series in Homo sapiens
Subsystem of blankName (saracardoso/Metabolic_Models), a genome-scale metabolic model of Homo sapiens. It holds 32 reactions and 24 genes.

- LacCer pool + UDP-N-acetyl-D-galactosamine -> GA2 + H+ + UDP in the cytosol. MAR00815 (EC 2.4.1.92), encoded by B4GALNT1.
- GA2 + UDP-galactose -> GA1 + H+ + UDP in the cytosol. MAR00816 (EC 2.4.1.62), encoded by B3GALT4.
- CMP-N-acetylneuraminate + GA1 -> CMP + GM1b + H+ in the cytosol. MAR00817 (EC 2.4.99.4), encoded by ST3GAL1 or ST3GAL4 or ST3GAL2.
- CMP-N-acetylneuraminate + GM1b -> CMP + GD1c + H+ in the cytosol. MAR00822 (EC 2.4.99.-), encoded by ST8SIA5. Closed in the default model.
- CMP-N-acetylneuraminate + GM1b -> CMP + GD1a + H+ in the cytosol. MAR00823 (EC 2.4.99.-, 2.4.99.7), encoded by ST6GALNAC5 or ST6GALNAC4 or ST6GALNAC6 or ST6GALNAC3.
- GD1a + H2O -> GM1 + N-acetylneuraminate in the cytosol. MAR00838 (EC 3.2.1.18), encoded by NEU2 or NEU3 or NEU4 or NEU1.
- GM1 + H2O -> galactose + GM2 in the cytosol. MAR00830 (EC 3.2.1.23), encoded by LCT and GLB1L and GLB1 and TMPPE.
- GM2 + H2O -> GM3 + N-acetylgalactosamine in the cytosol. MAR00828 (EC 3.2.1.52), encoded by HEXB or HEXD or HEXA.
- GM3 + H2O -> LacCer pool + N-acetylneuraminate in the cytosol. MAR00825 (EC 3.2.1.18), encoded by NEU2 or NEU3 or NEU4 or NEU1. Closed in the default model.
- CMP-N-acetylneuraminate + LacCer pool -> CMP + GM3 + H+ in the cytosol. MAR00824 (EC 2.4.99.9), encoded by ST3GAL5. Closed in the default model.
- GM3 + UDP-N-acetyl-D-galactosamine -> GM2 + H+ + UDP in the cytosol. MAR00827 (EC 2.4.1.92), encoded by B4GALNT1. Closed in the default model.
- GM2 + UDP-galactose -> GM1 + H+ + UDP in the cytosol. MAR00829 (EC 2.4.1.62), encoded by B3GALT4. Closed in the default model.
- CMP-N-acetylneuraminate + GM1 -> CMP + GD1a + H+ in the cytosol. MAR00837 (EC 2.4.99.4), encoded by ST3GAL1 or ST3GAL4 or ST3GAL2.
- CMP-N-acetylneuraminate + GD1a -> CMP + GT1a + H+ in the cytosol. MAR00839 (EC 2.4.99.-), encoded by ST8SIA5. Closed in the default model.
- CMP-N-acetylneuraminate + GT1a -> CMP + GQ1b + H+ in the cytosol. MAR00854 (EC 2.4.99.8), encoded by ST8SIA1. Closed in the default model.
- GQ1b + H2O -> GT1b + N-acetylneuraminate in the cytosol. MAR00847 (EC 3.2.1.18), encoded by NEU2 or NEU3 or NEU4 or NEU1.
- GT1b + H2O -> GD1b + N-acetylneuraminate in the cytosol. MAR00845 (EC 3.2.1.18), encoded by NEU2 or NEU3 or NEU4 or NEU1.
- CMP-N-acetylneuraminate + GD1b -> CMP + GT1b + H+ in the cytosol. MAR00844 (EC 2.4.99.4), encoded by ST3GAL1 or ST3GAL4 or ST3GAL2.
- CMP-N-acetylneuraminate + GT1b -> CMP + GQ1b + H+ in the cytosol. MAR00846 (EC 2.4.99.-), encoded by ST8SIA5. Closed in the default model.
- CMP-N-acetylneuraminate + GT1b -> CMP + GQ1balpha + H+ in the cytosol. MAR00848 (EC 2.4.99.-), encoded by ST6GALNAC6. Closed in the default model.
- CMP-N-acetylneuraminate + GD1a -> CMP + GT1b + H+ in the cytosol. MAR00853 (EC 2.4.99.8), encoded by ST8SIA1. Closed in the default model.
- CMP-N-acetylneuraminate + GM1 -> CMP + GD1b + H+ in the cytosol. MAR00852 (EC 2.4.99.8), encoded by ST8SIA1. Closed in the default model.
- GM2 + H2O -> GA2 + N-acetylneuraminate in the cytosol. MAR00850 (EC 3.2.1.18), encoded by NEU2 or NEU3 or NEU4 or NEU1. Closed in the default model.
- GA2 + H2O -> LacCer pool + N-acetylgalactosamine in the cytosol. MAR00821 (EC 3.2.1.52), encoded by HEXB or HEXD or HEXA.
- CMP-N-acetylneuraminate + GA2 -> CMP + GM2 + H+ in the cytosol. MAR00849 (EC 2.4.99.9), encoded by ST6GALNAC2 or ST3GAL5. Closed in the default model.
- CMP-N-acetylneuraminate + GM2 -> CMP + GD2 + H+ in the cytosol. MAR00851 (EC 2.4.99.8), encoded by ST8SIA1. Closed in the default model.
- GD2 + UDP-galactose -> GD1b + H+ + UDP in the cytosol. MAR00843 (EC 2.4.1.62), encoded by B3GALT4. Closed in the default model.
- CMP-N-acetylneuraminate + GM3 -> CMP + GD3 + H+ in the cytosol. MAR00841 (EC 2.4.99.8), encoded by ST8SIA1.
- GD3 + UDP-N-acetyl-D-galactosamine -> GD2 + H+ + UDP in the cytosol. MAR00842 (EC 2.4.1.92), encoded by B4GALNT1. Closed in the default model.
- CMP-N-acetylneuraminate + GD3 -> CMP + GT3 + H+ in the cytosol. MAR00855 (EC 2.4.99.8, 2.4.99.-), encoded by ST8SIA5 or ST8SIA1.
- GA1 + H2O -> GA2 + galactose in the cytosol. MAR00819 (EC 3.2.1.23), encoded by LCT and GLB1L and GLB1 and TMPPE.
- CMP-N-acetylneuraminate + GA1 -> CMP + GM1 + H+ in the cytosol. MAR00820 (EC 2.4.99.9), encoded by ST3GAL5. Closed in the default model.

Genes: B4GALNT1, B3GALT4, ST3GAL1, ST3GAL4, ST3GAL2, LCT, GLB1L, GLB1, TMPPE, ST3GAL5, HEXB, HEXD, HEXA, ST8SIA5, ST6GALNAC5, ST6GALNAC4, ST6GALNAC6, ST6GALNAC3, NEU2, NEU3, NEU4, NEU1, ST8SIA1, ST6GALNAC2